gapfilled_cpd02229_c0 (C-CoMP-STC/GEM-mit1002): Terpenoid backbone biosynthesis
Organism: an organism or community that the file does not name
12 reactions and 9 genes.
The model file names no subsystems; reactions are grouped by the subsystem or pathway that their identifiers have in BiGG, VMH, KEGG or MetaCyc, so a group may be only a fragment of its pathway.

1. 1-Deoxy-D-xylulose-5-phosphate isomeroreductase, EC 1.1.1.267
   NADP + 2-C-methyl-D-erythritol4-phosphate <-> NADPH + H+ + 1-deoxy-D-xylulose5-phosphate  (cytosol)
   Genes: 984

2. (R)-Mevalonate:NADP+ oxidoreductase (CoA acylating), EC 1.1.1.34
   2 NADPH + 2 H+ + HMG-CoA -> 2 NADP + CoA + Mevalonic acid  (cytosol)
   Genes: 3531 or 776

3. CTP: 2-C-Methyl-D-erythritol 4-phosphate cytidylyltransferase, EC 2.7.7.60
   CTP + 2-C-methyl-D-erythritol4-phosphate -> PPi + 4--cytidine5-diphospho-2-C-methyl-D-erythritol  (cytosol)
   Genes: 611

4. ATP:4-(Cytidine 5'-diphospho)-2-C-methyl-D-erythritol 2-phosphotransferase, EC 2.7.1.148
   ATP + 4--cytidine5-diphospho-2-C-methyl-D-erythritol -> ADP + H+ + 2-phospho-4--cytidine5-diphospho-2-C-methyl-D-erythritol  (cytosol)
   Genes: 1449

5. 2-Phospho-4-(cytidine 5'-diphospho)-2-C-methyl-D-erythritol CMP-lyase (cyclizing), EC 4.6.1.12
   2-phospho-4--cytidine5-diphospho-2-C-methyl-D-erythritol <-> CMP + 2-C-methyl-D-erythritol2-4-cyclodiphosphate  (cytosol)
   Genes: 610

6. (E)-4-hydroxy-3-methylbut-2-en-1-yl-diphosphate:oxidized ferredoxinoxidoreductase (hydrating), EC 1.17.7.1
   2 H+ + 2-C-methyl-D-erythritol2-4-cyclodiphosphate + 2 Reducedferredoxin -> H2O + 1-Hydroxy-2-methyl-2-butenyl 4-diphosphate + 2 Oxidizedferredoxin  (cytosol)

7. 1-hydroxy-2-methyl-2-(E)-butenyl 4-diphosphate reductase (dmpp), EC 1.17.1.2
   NADH + H+ + 1-Hydroxy-2-methyl-2-butenyl 4-diphosphate -> H2O + NAD + DMAPP  (cytosol)
   Genes: 2649

8. Dimethylallyl-diphosphate:isopentenyl-diphosphate, EC 2.5.1.1
   Isopentenyldiphosphate + DMAPP -> PPi + H+ + Geranyldiphosphate  (cytosol)

9. Geranyl-diphosphate:isopentenyl-diphosphate geranyltrans-transferase, EC 2.5.1.10
   Isopentenyldiphosphate + Geranyldiphosphate -> PPi + H+ + Farnesyldiphosphate  (cytosol)
   Genes: 2602

10. (2E,6E)-farnesyl-diphosphate:isopentenyl-diphosphate farnesyltranstransferase (adding 5 isopentenyl units), EC 2.5.1.90
   5 Isopentenyldiphosphate + Farnesyldiphosphate -> 5 PPi + 5 H+ + Farnesylfarnesylgeraniol  (cytosol)
   Genes: 559

11. isopentenyl-diphosphate:NAD(P)+ oxidoreductase, EC 1.17.1.2
   NADPH + H+ + 1-Hydroxy-2-methyl-2-butenyl 4-diphosphate -> H2O + NADP + Isopentenyldiphosphate  (cytosol)
   Genes: 2649

12. (2E,6E)-farnesyl-diphosphate:isopentenyl-diphosphate cistransferase (adding 8 isopentenyl units), EC 2.5.1.31
   7 Isopentenyldiphosphate + trans,trans,cis-Geranylgeranyl diphosphate -> 7 PPi + 7 H+ + Bactoprenyl diphosphate  (cytosol)